One subsystem of Faecalibacterium prausnitzii M21/2 (cgj-tang/MAMBO_MCMC_run), a genome-scale metabolic model of Faecalibacterium prausnitzii M21/2: 4 reactions and 3 genes.
The model file names no subsystems; reactions are grouped by the subsystem or pathway that their identifiers have in BiGG, VMH, KEGG or MetaCyc, so a group may be only a fragment of its pathway.

1. 1-deoxy-D-xylulose reductoisomerase, reversible, EC 1.1.1.267
   1-deoxy-D-xylulose 5-phosphate + H+ + NADPH <=> 2-C-methyl-D-erythritol 4-phosphate + NADP+  (cytosol)
   Genes: g.1374.peg.515 [g231]

2. geranylgeranyltranstransferase, EC 2.5.1.81
   2-trans,6-trans,10-trans-geranylgeranyl diphosphate(3-) + Isopentenyl diphosphate => all-trans-Pentaprenyl diphosphate + Diphosphate  (cytosol)
   Genes: g.1374.peg.1771 [g216] or g.1374.peg.417 [g257]

3. trans-pentaprenyltranstransferase, EC 2.5.1.90
   Isopentenyl diphosphate + all-trans-Pentaprenyl diphosphate => all-trans-Hexaprenyl diphosphate + Diphosphate  (cytosol)
   Genes: g.1374.peg.1771 [g216] or g.1374.peg.417 [g257]

4. all-trans-Heptaprenyltransferase, EC 2.5.1.90
   all-trans-Heptaprenyl diphosphate + Isopentenyl diphosphate => all-trans-Octaprenyl diphosphate + Diphosphate  (cytosol)
   Genes: g.1374.peg.1771 [g216]

Genes: g.1374.peg.515, g.1374.peg.1771, g.1374.peg.417

Subsystem: Terpenoid backbone biosynthesis